One subsystem of Gut microbiome atlas model msp_0461, a genome-scale metabolic model of Clostridiales bacterium CIM:MAG 701 (metagenomic species pangenome msp_0461): 4 reactions.
The model file names no subsystems; reactions are grouped by the subsystem or pathway that their identifiers have in BiGG, VMH, KEGG or MetaCyc, so a group may be only a fragment of its pathway.

- H2O + NAD + (R)-(+)-Citronellal => NADH + 2 H+ + Citronellate in the cytosol. rxn07876 (EC 1.2.1.-), no gene assigned.
- H2O + (2E)-5-Methylhexa-2,4-dienoyl-CoA => 3-Hydroxy-5-methylhex-4-enoyl-CoA in the cytosol. 3-hydroxy-5-methylhex-4-enoyl-CoA hydro-lyase (EC 4.2.1.17), no gene assigned.
- H2O + NAD + (S)-(-)-Citronellal => NADH + 2 H+ + Citronellate in the cytosol. rxn07885 (EC 1.2.1.-), no gene assigned.
- ATP + H2CO3 + Geranoyl-CoA <=> ADP + Phosphate + H+ + Isohexenyl-glutaconyl-CoA in the cytosol. geranoyl-CoA:carbon-dioxide ligase (ADP-forming) (EC 6.4.1.5), no gene assigned.

Subsystem: Geraniol degradation